AGORA2 Escherichia coli E110019: Reactions with no subsystem
Organism: Escherichia coli E110019
34 reactions and 20 genes.

1. ATP synthase (four protons for one ATP), periplasmatic
   ADP [cytosol] + 4 H+ [periplasm] + phosphate [cytosol] -> ATP [cytosol] + H2O [cytosol] + 3 H+ [cytosol]

2. cytochrome oxidase bd (ubiquinol-8: 2 protons), periplasmatic
   2 H+ [cytosol] + 0.5 O2 [cytosol] + Ubiquinol-8 [cytosol] -> H2O [cytosol] + 2 H+ [periplasm] + Ubiquinone-8 [cytosol]

3. formate dehydrogenase (quinone-8: 2 protons), periplasmatic
   Formate [cytosol] + 3 H+ [cytosol] + Ubiquinone-8 [cytosol] -> CO2 [cytosol] + 2 H+ [periplasm] + Ubiquinol-8 [cytosol]

4. FMNH2-dependent monooxygenase, EC 1.14.14.5
   Reduced FMN + Isethionic acid + O2 -> FMN + glycolaldehyde + H2O + H+ + Sulfite  (cytosol)
   Genes: ECE110019_RS26155 or WP_000055996.1

5. FMNH2-dependent monooxygenase (methanesulfonate), EC 1.14.14.34, 1.14.14.5, 1.14.14.
   Reduced FMN + methanesulfonate + O2 -> formaldehyde + FMN + H2O + H+ + Sulfite  (cytosol)
   Genes: ECE110019_RS26155 or WP_000055996.1

6. FMNH2-dependent monooxygenase (ethanesulfonate)
   ethanesulfonate + Reduced FMN + O2 -> Acetaldehyde + FMN + H2O + H+ + Sulfite  (cytosol)
   Genes: ECE110019_RS26155 or WP_000055996.1

7. FMNH2-dependent monooxygenase (butanesulfonate), EC 1.14.14.5
   butanesulfonate + Reduced FMN + O2 -> Butanal + FMN + H2O + H+ + Sulfite  (cytosol)
   Genes: ECE110019_RS26155 or WP_000055996.1

8. FMN-dependent monooxygenase (hexanesulfonate)
   Reduced FMN + hexanesulfonate + O2 -> FMN + H2O + H+ + hexanal + Sulfite  (cytosol)
   Genes: WP_000055996.1 or ECE110019_RS26155

9. FMNH2-dependent monooxygenase (sulfoacetate)
   Reduced FMN + O2 + sulfoacetate -> FMN + glyoxylate + H2O + H+ + Sulfite  (cytosol)
   Genes: ECE110019_RS26155 or WP_000055996.1

10. Fe2 NAD oxidoreductase
   2 Fe2+ + H+ + NAD+ <-> 2 Fe3+ + NADH  (cytosol)
   Genes: ECE110019_RS13215

11. bio1
   0.0030965 10-Formyltetrahydrofolate + 0.0030965 2-Demethylmenaquinone 8 + 0.0030965 5-Methyltetrahydrofolate + 0.0030965 acyl carrier protein + 0.025011 Peptidoglycan polymer (n subunits) + 0.0030965 Adenosylcobalamin + 0.42793 L-alanine + 0.0030965 S-Adenosyl-L-methionine + 0.2467 L-arginine + 0.20083 L-asparagine + 0.20083 L-aspartate + 40.1102 ATP + 0.0030965 calcium(2+) + 0.0030965 Chloride + 0.010648 cardiolipin (tetraoctadecanoyl, n-C18:0) + 0.010648 cardiolipin (14-methyl-hexadecanoyl, anteiso-C17) + 0.010648 cardiolipin (15-methyl-hexadecanoyl, iso-C17) + 0.0030965 CoA + 0.0030965 Co2+ + 0.025011 core oligosaccharide lipid A + 0.084104 CTP + 0.0030965 Cu2+ + 0.076147 L-cysteine + 0.015796 dATP + 0.016245 dCTP + 0.016245 dGTP + DNA replication + 0.02504 dTDP-L-rhamnose + 0.015796 dTTP + 0.0030965 FAD + 0.0030965 Fe2+ + 0.0030965 Fe3+ + 0.21909 L-glutamine + 0.21909 L-glutamate + 0.50987 Glycine + 0.0030965 Reduced glutathione + 0.13541 GTP + 35.5403 H2O + 0.079264 L-histidine + 0.2418 L-isoleucine + 0.0030965 potassium + 0.02504 KDO(2)-lipid IV(A) with laurate + 0.37539 L-leucine + 0.28544 L-lysine + 0.1278 L-methionine + 0.0030965 magnesium + 0.0030965 Mn2+ + 0.0030965 Menaquinone 8 + 0.0030965 NAD+ + 0.0030965 NADP+ + 0.010648 phosphatidylethanolamine (dioctadecanoyl, n-C18:0) + 0.010648 Phosphatidylethanolamine (14-methyl-hexadecanoyl, anteiso-C17) + 0.010648 Phosphatidylethanolamine (15-methyl-hexadecanoyl, iso-C17) + 0.010648 Phosphatidylglycerol (dioctadecanoyl, n-C18:0) + 0.010648 Phosphatidylglycerol (14-methyl-hexadecanoyl, anteiso-C17) + 0.010648 Phosphatidylglycerol (15-methyl-hexadecanoyl, iso-C17) + 0.15452 L-phenylalanine + 0.0030965 Protoheme + 0.18435 L-proline + Protein biosynthesis + 0.0030965 Putrescine + 0.0030965 Pyridoxal 5-phosphate + 0.0030965 Ubiquinone-8 + 0.0030965 Riboflavin + RNA transcription + 0.17946 L-serine + 0.0030965 Siroheme + 0.0030965 sulfate + 0.0030965 Spermidine + 0.0030965 5,6,7,8-Tetrahydrofolate + 0.0030965 Thiamine diphosphate + 0.21107 L-threonine + 0.047202 L-tryptophan + 0.12068 L-tyrosine + 0.025011 Undecaprenyl diphosphate + 0.090832 UTP + 0.35223 L-valine + 0.0030965 Zinc -> 0.025011 Peptidoglycan polymer (n-1 subunits) + 40 ADP + 0.0030965 apoprotein + Produced biomass + 0.0030965 Cobinamide + 0.0030965 5,6-Dimethylbenzimidazole + 40 H+ + 39.9969 phosphate + 0.4846 Diphosphate  (cytosol)

12. flavin reductase (NAD), EC 1.5.1.36, 1.5.1.41
   H+ + NADH + Riboflavin -> NAD+ + Reduced riboflavin  (cytosol)
   Genes: ECE110019_RS04255

13. frdo, EC 1.18.1.2
   Reduced ferredoxin + NADP+ -> Oxidized ferredoxin + H+ + NADPH  (cytosol)
   Genes: WP_000796320.1 or WP_001287031.1 or ECE110019_RS06340

14. hydrogen:ferredoxin oxidoreductase, EC 1.12.7.2
   Reduced ferredoxin -> Oxidized ferredoxin + Hydrogen  (cytosol)

15. hydrogenase (ubiquinone-8: 2 protons), periplasmatic
   Hydrogen [cytosol] + 2 H+ [cytosol] + Ubiquinone-8 [cytosol] -> 2 H+ [periplasm] + Ubiquinol-8 [cytosol]

16. Hydrogenase (menaquinone8: 2 protons), periplasmatic
   Hydrogen [cytosol] + 2 H+ [cytosol] + Menaquinone 8 [cytosol] -> 2 H+ [periplasm] + Menaquinol 8 [cytosol]

17. cytochrome oxidase bd (menaquinol-8: 2 protons), periplasmatic
   2 H+ [cytosol] + Menaquinol 8 [cytosol] + 0.5 O2 [cytosol] -> H2O [cytosol] + 2 H+ [periplasm] + Menaquinone 8 [cytosol]

18. NADH dehydrogenase (menaquinone-8 & 0 protons), EC 1.6.5.3
   H+ + Menaquinone 8 + NADH -> Menaquinol 8 + NAD+  (cytosol)
   Genes: ECE110019_RS21825 or WP_000211045.1

19. Dimethyl sulfoxide reductase (Menaquinol 8), EC 1.8.5.3
   Dimethyl sulfoxide + Menaquinol 8 -> Dimethyl sulfide + H2O + Menaquinone 8  (cytosol)
   Genes: ECE110019_RS20985 and ECE110019_RS20995 and ECE110019_RS20990

20. Nitrate reductase (Menaquinol-8), periplasmatic
   2 H+ [cytosol] + Menaquinol 8 [cytosol] + Nitrate [cytosol] -> H2O [cytosol] + 2 H+ [periplasm] + Menaquinone 8 [cytosol] + Nitrite [cytosol]

21. nitrite Reductase (NADH), EC 1.7.1.15
   5 H+ + 3 NADH + Nitrite -> 2 H2O + 3 NAD+ + Ammonium  (cytosol)
   Genes: ECE110019_RS09930 and ECE110019_RS09925 and unknown gene

22. Nitrite reductase (NADP), EC 1.7.1.4
   5 H+ + 3 NADPH + Nitrite -> 2 H2O + 3 NADP+ + Ammonium  (cytosol)
   Genes: ECE110019_RS09925 or ECE110019_RS09930

23. Cytochrome c nitrite reductase, EC 1.7.2.2
   6 Ferricytochrome c + 2 H2O + Ammonium <-> 6 Ferrocytochrome C + 8 H+ + Nitrite  (cytosol)
   Genes: ECE110019_RS05180

24. Trimethylamine N-oxide reductase (menaquinol 8), EC 1.6.6.9
   H+ + Menaquinol 8 + Trimethylamine N-oxide -> H2O + Menaquinone 8 + trimethylamine  (cytosol)
   Genes: ECE110019_RS20990 and ECE110019_RS20995 and ECE110019_RS20985

25. Trimethylamine N-oxide reductase menaquinol 8 (extracellular) irreversible, periplasmatic
   H+ [periplasm] + Menaquinol 8 [cytosol] + Trimethylamine N-oxide [periplasm] -> H2O [periplasm] + Menaquinone 8 [cytosol] + trimethylamine [periplasm]

26. Trimethylamine N-oxide reductase demethylmenaquinol 8 (extracellular), periplasmatic
   2-Demethylmenaquinol 8 [cytosol] + H+ [periplasm] + Trimethylamine N-oxide [periplasm] <-> 2-Demethylmenaquinone 8 [cytosol] + H2O [periplasm] + trimethylamine [periplasm]

27. Hydrogenase (Demethylmenaquinone-8: 2 protons), EC 1.12.99.6
   2-Demethylmenaquinone 8 + Hydrogen -> 2-Demethylmenaquinol 8  (cytosol)
   Genes: (ECE110019_RS16735 or ECE110019_RS02780) and (ECE110019_RS02795 or ECE110019_RS16730)

28. Dimethyl sulfoxide reductase (Demethylmenaquinol 8), EC 1.8.5.3
   2-Demethylmenaquinol 8 + Dimethyl sulfoxide -> 2-Demethylmenaquinone 8 + Dimethyl sulfide + H2O  (cytosol)
   Genes: ECE110019_RS20985 and ECE110019_RS20990 and ECE110019_RS20995

29. NADH dehydrogenase (demethylmenaquinone-8 & 0 protons), EC 1.6.5.3
   2-Demethylmenaquinone 8 + H+ + NADH -> 2-Demethylmenaquinol 8 + NAD+  (cytosol)
   Genes: ECE110019_RS21825 or WP_000211045.1

30. Trimethylamine N-oxide reductase (demethylmenaquinol 8), EC 1.6.6.9
   2-Demethylmenaquinol 8 + H+ + Trimethylamine N-oxide -> 2-Demethylmenaquinone 8 + H2O + trimethylamine  (cytosol)
   Genes: ECE110019_RS20985 and ECE110019_RS20995 and ECE110019_RS20990

31. NADH dehydrogenase (ubiquinone-8 ), EC 1.6.5.3
   H+ + NADH + Ubiquinone-8 -> NAD+ + Ubiquinol-8  (cytosol)
   Genes: ECE110019_RS21825 or WP_000211045.1

32. NADH dehydrogenase (ubiquinone-8 & 3.5 protons), periplasmatic
   4.5 H+ [cytosol] + NADH [cytosol] + Ubiquinone-8 [cytosol] -> 3.5 H+ [periplasm] + NAD+ [cytosol] + Ubiquinol-8 [cytosol]

33. Nitrate reductase (Ubiquinol-8), periplasmatic
   2 H+ [cytosol] + Nitrate [cytosol] + Ubiquinol-8 [cytosol] -> H2O [cytosol] + 2 H+ [periplasm] + Nitrite [cytosol] + Ubiquinone-8 [cytosol]

34. sn-glycerol 3-phosphate:quinone oxidoreductase
   Glycerol 3-phosphate + Chinone <-> Dihydroxyacetone phosphate + Hydroquinone  (cytosol)
   Genes: WP_000448139.1